Prostaglandin biosynthesis in Homo sapiens (part 2 of 2)
Subsystem of ecModel_batch (SysBioChalmers/EnzymeConstrained_humanModels), a genome-scale metabolic model of Homo sapiens. It holds 301 reactions and 39 genes.

149. (reversible) (No3)
   2.8935e-08 prot_P09211 [extracellular] + pmet_HMR_1379_REV [cytosol] → delta-12-prostaglandin J2 [cytosol] + GSH [cytosol]
   Genes: GSTP1

150. (reversible) (No4)
   2.8935e-08 prot_Q99735 [extracellular] + pmet_HMR_1379_REV [cytosol] → delta-12-prostaglandin J2 [cytosol] + GSH [cytosol]
   Genes: MGST2

151. (reversible) (No5)
   2.8935e-08 prot_O43708 [extracellular] + pmet_HMR_1379_REV [cytosol] → delta-12-prostaglandin J2 [cytosol] + GSH [cytosol]
   Genes: GSTZ1

152. (reversible) (No6)
   2.8935e-08 prot_P0CG30 [extracellular] + pmet_HMR_1379_REV [cytosol] → delta-12-prostaglandin J2 [cytosol] + GSH [cytosol]
   Genes: GSTT2B

153. (reversible) (No7)
   2.8935e-08 prot_P09488 [extracellular] + pmet_HMR_1379_REV [cytosol] → delta-12-prostaglandin J2 [cytosol] + GSH [cytosol]
   Genes: GSTM1

154. (reversible) (No8)
   2.8935e-08 prot_P46439 [extracellular] + pmet_HMR_1379_REV [cytosol] → delta-12-prostaglandin J2 [cytosol] + GSH [cytosol]
   Genes: GSTM5

155. (reversible) (No9)
   2.8935e-08 prot_P21266 [extracellular] + pmet_HMR_1379_REV [cytosol] → delta-12-prostaglandin J2 [cytosol] + GSH [cytosol]
   Genes: GSTM3

156. (reversible) (No10)
   2.8935e-08 prot_O14880 [extracellular] + pmet_HMR_1379_REV [cytosol] → delta-12-prostaglandin J2 [cytosol] + GSH [cytosol]
   Genes: MGST3

157. (reversible) (No11)
   3.7037e-06 prot_O14684 [extracellular] + pmet_HMR_1379_REV [cytosol] → delta-12-prostaglandin J2 [cytosol] + GSH [cytosol]
   Genes: PTGES

158. (reversible) (No12)
   2.8935e-08 prot_P78417 [extracellular] + pmet_HMR_1379_REV [cytosol] → delta-12-prostaglandin J2 [cytosol] + GSH [cytosol]
   Genes: GSTO1

159. (reversible) (No13)
   2.8935e-08 prot_O60760 [extracellular] + pmet_HMR_1379_REV [cytosol] → delta-12-prostaglandin J2 [cytosol] + GSH [cytosol]
   Genes: HPGDS

160. (reversible) (No14)
   2.8935e-08 prot_Q03013 [extracellular] + pmet_HMR_1379_REV [cytosol] → delta-12-prostaglandin J2 [cytosol] + GSH [cytosol]
   Genes: GSTM4

161. (reversible) (No15)
   2.8935e-08 prot_O15217 [extracellular] + pmet_HMR_1379_REV [cytosol] → delta-12-prostaglandin J2 [cytosol] + GSH [cytosol]
   Genes: GSTA4

162. (reversible) (No16)
   2.8935e-08 prot_Q16772 [extracellular] + pmet_HMR_1379_REV [cytosol] → delta-12-prostaglandin J2 [cytosol] + GSH [cytosol]
   Genes: GSTA3

163. (reversible) (No17)
   2.8935e-08 prot_Q7RTV2 [extracellular] + pmet_HMR_1379_REV [cytosol] → delta-12-prostaglandin J2 [cytosol] + GSH [cytosol]
   Genes: GSTA5

164. (reversible) (No18)
   2.8935e-08 prot_Q9Y2Q3 [extracellular] + pmet_HMR_1379_REV [cytosol] → delta-12-prostaglandin J2 [cytosol] + GSH [cytosol]
   Genes: GSTK1

165. (reversible) (No19)
   2.8935e-08 prot_P28161 [extracellular] + pmet_HMR_1379_REV [cytosol] → delta-12-prostaglandin J2 [cytosol] + GSH [cytosol]
   Genes: GSTM2

166. (reversible) (No20)
   2.8935e-08 prot_P08263 [extracellular] + pmet_HMR_1379_REV [cytosol] → delta-12-prostaglandin J2 [cytosol] + GSH [cytosol]
   Genes: GSTA1

167. (reversible) (No21)
   2.8935e-08 prot_P09210 [extracellular] + pmet_HMR_1379_REV [cytosol] → delta-12-prostaglandin J2 [cytosol] + GSH [cytosol]
   Genes: GSTA2

168. (No2)
   2.0276e-07 prot_Q9H4Y5 [extracellular] + pmet_HMR_1379 [cytosol] → S-(9-deoxy-delta9,12-PGD2)-glutathione [cytosol]
   Genes: GSTO2

169. (No3)
   2.0276e-07 prot_P09211 [extracellular] + pmet_HMR_1379 [cytosol] → S-(9-deoxy-delta9,12-PGD2)-glutathione [cytosol]
   Genes: GSTP1

170. (No4)
   2.0276e-07 prot_Q99735 [extracellular] + pmet_HMR_1379 [cytosol] → S-(9-deoxy-delta9,12-PGD2)-glutathione [cytosol]
   Genes: MGST2

171. (No5)
   2.0276e-07 prot_O43708 [extracellular] + pmet_HMR_1379 [cytosol] → S-(9-deoxy-delta9,12-PGD2)-glutathione [cytosol]
   Genes: GSTZ1

172. (No6)
   2.0276e-07 prot_P0CG30 [extracellular] + pmet_HMR_1379 [cytosol] → S-(9-deoxy-delta9,12-PGD2)-glutathione [cytosol]
   Genes: GSTT2B

173. (No7)
   2.0276e-07 prot_P09488 [extracellular] + pmet_HMR_1379 [cytosol] → S-(9-deoxy-delta9,12-PGD2)-glutathione [cytosol]
   Genes: GSTM1

174. (No8)
   2.0276e-07 prot_P46439 [extracellular] + pmet_HMR_1379 [cytosol] → S-(9-deoxy-delta9,12-PGD2)-glutathione [cytosol]
   Genes: GSTM5

175. (No9)
   2.0276e-07 prot_P21266 [extracellular] + pmet_HMR_1379 [cytosol] → S-(9-deoxy-delta9,12-PGD2)-glutathione [cytosol]
   Genes: GSTM3

176. (No10)
   2.0276e-07 prot_O14880 [extracellular] + pmet_HMR_1379 [cytosol] → S-(9-deoxy-delta9,12-PGD2)-glutathione [cytosol]
   Genes: MGST3

177. (No11)
   3.7037e-06 prot_O14684 [extracellular] + pmet_HMR_1379 [cytosol] → S-(9-deoxy-delta9,12-PGD2)-glutathione [cytosol]
   Genes: PTGES

178. (No12)
   2.0276e-07 prot_P78417 [extracellular] + pmet_HMR_1379 [cytosol] → S-(9-deoxy-delta9,12-PGD2)-glutathione [cytosol]
   Genes: GSTO1

179. (No13)
   2.0276e-07 prot_O60760 [extracellular] + pmet_HMR_1379 [cytosol] → S-(9-deoxy-delta9,12-PGD2)-glutathione [cytosol]
   Genes: HPGDS

180. (No14)
   2.0276e-07 prot_Q03013 [extracellular] + pmet_HMR_1379 [cytosol] → S-(9-deoxy-delta9,12-PGD2)-glutathione [cytosol]
   Genes: GSTM4

181. (No15)
   2.0276e-07 prot_O15217 [extracellular] + pmet_HMR_1379 [cytosol] → S-(9-deoxy-delta9,12-PGD2)-glutathione [cytosol]
   Genes: GSTA4

182. (No16)
   2.0276e-07 prot_Q16772 [extracellular] + pmet_HMR_1379 [cytosol] → S-(9-deoxy-delta9,12-PGD2)-glutathione [cytosol]
   Genes: GSTA3

183. (No17)
   2.0276e-07 prot_Q7RTV2 [extracellular] + pmet_HMR_1379 [cytosol] → S-(9-deoxy-delta9,12-PGD2)-glutathione [cytosol]
   Genes: GSTA5

184. (No18)
   2.0276e-07 prot_Q9Y2Q3 [extracellular] + pmet_HMR_1379 [cytosol] → S-(9-deoxy-delta9,12-PGD2)-glutathione [cytosol]
   Genes: GSTK1

185. (No19)
   2.0276e-07 prot_P28161 [extracellular] + pmet_HMR_1379 [cytosol] → S-(9-deoxy-delta9,12-PGD2)-glutathione [cytosol]
   Genes: GSTM2

186. (No20)
   2.0276e-07 prot_P08263 [extracellular] + pmet_HMR_1379 [cytosol] → S-(9-deoxy-delta9,12-PGD2)-glutathione [cytosol]
   Genes: GSTA1

187. (No21)
   2.0276e-07 prot_P09210 [extracellular] + pmet_HMR_1379 [cytosol] → S-(9-deoxy-delta9,12-PGD2)-glutathione [cytosol]
   Genes: GSTA2

188. (arm)
   H2O + prostaglandin A2 → pmet_HMR_1321  (cytosol)
   Genes: RPP14 or SCARF2

189. (No1)
   pmet_HMR_1321 [cytosol] + 0.00021368 prot_O95059 [extracellular] → prostaglandin E2 [cytosol]
   Genes: RPP14

190. (reversible) (arm)
   prostaglandin E2 → pmet_HMR_1321_REV  (cytosol)
   Genes: RPP14 or SCARF2

191. (reversible) (No1)
   0.00021368 prot_O95059 [extracellular] + pmet_HMR_1321_REV [cytosol] → H2O [cytosol] + prostaglandin A2 [cytosol]
   Genes: RPP14

192. (reversible) (No2)
   0.00021368 prot_Q96GP6 [extracellular] + pmet_HMR_1321_REV [cytosol] → H2O [cytosol] + prostaglandin A2 [cytosol]
   Genes: SCARF2

193. (No2)
   pmet_HMR_1321 [cytosol] + 0.00021368 prot_Q96GP6 [extracellular] → prostaglandin E2 [cytosol]
   Genes: SCARF2

194. (reversible) (No2)
   2.8935e-08 prot_Q9H4Y5 [extracellular] + pmet_HMR_1370_REV [cytosol] → GSH [cytosol] + prostaglandin A2 [cytosol]
   Genes: GSTO2

195. (reversible) (No3)
   2.8935e-08 prot_P09211 [extracellular] + pmet_HMR_1370_REV [cytosol] → GSH [cytosol] + prostaglandin A2 [cytosol]
   Genes: GSTP1

196. (reversible) (No4)
   2.8935e-08 prot_Q99735 [extracellular] + pmet_HMR_1370_REV [cytosol] → GSH [cytosol] + prostaglandin A2 [cytosol]
   Genes: MGST2

197. (reversible) (No5)
   2.8935e-08 prot_O43708 [extracellular] + pmet_HMR_1370_REV [cytosol] → GSH [cytosol] + prostaglandin A2 [cytosol]
   Genes: GSTZ1

198. (reversible) (No6)
   2.8935e-08 prot_P0CG30 [extracellular] + pmet_HMR_1370_REV [cytosol] → GSH [cytosol] + prostaglandin A2 [cytosol]
   Genes: GSTT2B

199. (reversible) (No7)
   2.8935e-08 prot_P09488 [extracellular] + pmet_HMR_1370_REV [cytosol] → GSH [cytosol] + prostaglandin A2 [cytosol]
   Genes: GSTM1

200. (reversible) (No8)
   2.8935e-08 prot_P46439 [extracellular] + pmet_HMR_1370_REV [cytosol] → GSH [cytosol] + prostaglandin A2 [cytosol]
   Genes: GSTM5

201. (reversible) (No9)
   2.8935e-08 prot_P21266 [extracellular] + pmet_HMR_1370_REV [cytosol] → GSH [cytosol] + prostaglandin A2 [cytosol]
   Genes: GSTM3

202. (reversible) (No10)
   2.8935e-08 prot_O14880 [extracellular] + pmet_HMR_1370_REV [cytosol] → GSH [cytosol] + prostaglandin A2 [cytosol]
   Genes: MGST3

203. (reversible) (No11)
   3.7037e-06 prot_O14684 [extracellular] + pmet_HMR_1370_REV [cytosol] → GSH [cytosol] + prostaglandin A2 [cytosol]
   Genes: PTGES

204. (reversible) (No12)
   2.8935e-08 prot_P78417 [extracellular] + pmet_HMR_1370_REV [cytosol] → GSH [cytosol] + prostaglandin A2 [cytosol]
   Genes: GSTO1

205. (reversible) (No13)
   2.8935e-08 prot_O60760 [extracellular] + pmet_HMR_1370_REV [cytosol] → GSH [cytosol] + prostaglandin A2 [cytosol]
   Genes: HPGDS

206. (reversible) (No14)
   2.8935e-08 prot_Q03013 [extracellular] + pmet_HMR_1370_REV [cytosol] → GSH [cytosol] + prostaglandin A2 [cytosol]
   Genes: GSTM4

207. (reversible) (No15)
   2.8935e-08 prot_O15217 [extracellular] + pmet_HMR_1370_REV [cytosol] → GSH [cytosol] + prostaglandin A2 [cytosol]
   Genes: GSTA4

208. (reversible) (No16)
   2.8935e-08 prot_Q16772 [extracellular] + pmet_HMR_1370_REV [cytosol] → GSH [cytosol] + prostaglandin A2 [cytosol]
   Genes: GSTA3

209. (reversible) (No17)
   2.8935e-08 prot_Q7RTV2 [extracellular] + pmet_HMR_1370_REV [cytosol] → GSH [cytosol] + prostaglandin A2 [cytosol]
   Genes: GSTA5

210. (reversible) (No18)
   2.8935e-08 prot_Q9Y2Q3 [extracellular] + pmet_HMR_1370_REV [cytosol] → GSH [cytosol] + prostaglandin A2 [cytosol]
   Genes: GSTK1

211. (reversible) (No19)
   2.8935e-08 prot_P28161 [extracellular] + pmet_HMR_1370_REV [cytosol] → GSH [cytosol] + prostaglandin A2 [cytosol]
   Genes: GSTM2

212. (reversible) (No20)
   2.8935e-08 prot_P08263 [extracellular] + pmet_HMR_1370_REV [cytosol] → GSH [cytosol] + prostaglandin A2 [cytosol]
   Genes: GSTA1

213. (reversible) (No21)
   2.8935e-08 prot_P09210 [extracellular] + pmet_HMR_1370_REV [cytosol] → GSH [cytosol] + prostaglandin A2 [cytosol]
   Genes: GSTA2

214. (No2)
   2.0276e-07 prot_Q9H4Y5 [extracellular] + pmet_HMR_1370 [cytosol] → S-(PGA2)-glutathione [cytosol]
   Genes: GSTO2

215. (No3)
   2.0276e-07 prot_P09211 [extracellular] + pmet_HMR_1370 [cytosol] → S-(PGA2)-glutathione [cytosol]
   Genes: GSTP1

216. (No4)
   2.0276e-07 prot_Q99735 [extracellular] + pmet_HMR_1370 [cytosol] → S-(PGA2)-glutathione [cytosol]
   Genes: MGST2

217. (No5)
   2.0276e-07 prot_O43708 [extracellular] + pmet_HMR_1370 [cytosol] → S-(PGA2)-glutathione [cytosol]
   Genes: GSTZ1

218. (No6)
   2.0276e-07 prot_P0CG30 [extracellular] + pmet_HMR_1370 [cytosol] → S-(PGA2)-glutathione [cytosol]
   Genes: GSTT2B

219. (No7)
   2.0276e-07 prot_P09488 [extracellular] + pmet_HMR_1370 [cytosol] → S-(PGA2)-glutathione [cytosol]
   Genes: GSTM1

220. (No8)
   2.0276e-07 prot_P46439 [extracellular] + pmet_HMR_1370 [cytosol] → S-(PGA2)-glutathione [cytosol]
   Genes: GSTM5

221. (No9)
   2.0276e-07 prot_P21266 [extracellular] + pmet_HMR_1370 [cytosol] → S-(PGA2)-glutathione [cytosol]
   Genes: GSTM3

222. (No10)
   2.0276e-07 prot_O14880 [extracellular] + pmet_HMR_1370 [cytosol] → S-(PGA2)-glutathione [cytosol]
   Genes: MGST3

223. (No11)
   3.7037e-06 prot_O14684 [extracellular] + pmet_HMR_1370 [cytosol] → S-(PGA2)-glutathione [cytosol]
   Genes: PTGES

224. (No12)
   2.0276e-07 prot_P78417 [extracellular] + pmet_HMR_1370 [cytosol] → S-(PGA2)-glutathione [cytosol]
   Genes: GSTO1

225. (No13)
   2.0276e-07 prot_O60760 [extracellular] + pmet_HMR_1370 [cytosol] → S-(PGA2)-glutathione [cytosol]
   Genes: HPGDS

226. (No14)
   2.0276e-07 prot_Q03013 [extracellular] + pmet_HMR_1370 [cytosol] → S-(PGA2)-glutathione [cytosol]
   Genes: GSTM4

227. (No15)
   2.0276e-07 prot_O15217 [extracellular] + pmet_HMR_1370 [cytosol] → S-(PGA2)-glutathione [cytosol]
   Genes: GSTA4

228. (No16)
   2.0276e-07 prot_Q16772 [extracellular] + pmet_HMR_1370 [cytosol] → S-(PGA2)-glutathione [cytosol]
   Genes: GSTA3

229. (No17)
   2.0276e-07 prot_Q7RTV2 [extracellular] + pmet_HMR_1370 [cytosol] → S-(PGA2)-glutathione [cytosol]
   Genes: GSTA5

230. (No18)
   2.0276e-07 prot_Q9Y2Q3 [extracellular] + pmet_HMR_1370 [cytosol] → S-(PGA2)-glutathione [cytosol]
   Genes: GSTK1

231. (No19)
   2.0276e-07 prot_P28161 [extracellular] + pmet_HMR_1370 [cytosol] → S-(PGA2)-glutathione [cytosol]
   Genes: GSTM2

232. (No20)
   2.0276e-07 prot_P08263 [extracellular] + pmet_HMR_1370 [cytosol] → S-(PGA2)-glutathione [cytosol]
   Genes: GSTA1

233. (No21)
   2.0276e-07 prot_P09210 [extracellular] + pmet_HMR_1370 [cytosol] → S-(PGA2)-glutathione [cytosol]
   Genes: GSTA2

234. (reversible) (No2)
   2.8935e-08 prot_Q9H4Y5 [extracellular] + pmet_HMR_1367_REV [cytosol] → GSH [cytosol] + prostaglandin J2 [cytosol]
   Genes: GSTO2

235. (reversible) (No3)
   2.8935e-08 prot_P09211 [extracellular] + pmet_HMR_1367_REV [cytosol] → GSH [cytosol] + prostaglandin J2 [cytosol]
   Genes: GSTP1

236. (reversible) (No4)
   2.8935e-08 prot_Q99735 [extracellular] + pmet_HMR_1367_REV [cytosol] → GSH [cytosol] + prostaglandin J2 [cytosol]
   Genes: MGST2

237. (reversible) (No5)
   2.8935e-08 prot_O43708 [extracellular] + pmet_HMR_1367_REV [cytosol] → GSH [cytosol] + prostaglandin J2 [cytosol]
   Genes: GSTZ1

238. (reversible) (No6)
   2.8935e-08 prot_P0CG30 [extracellular] + pmet_HMR_1367_REV [cytosol] → GSH [cytosol] + prostaglandin J2 [cytosol]
   Genes: GSTT2B

239. (reversible) (No7)
   2.8935e-08 prot_P09488 [extracellular] + pmet_HMR_1367_REV [cytosol] → GSH [cytosol] + prostaglandin J2 [cytosol]
   Genes: GSTM1

240. (reversible) (No8)
   2.8935e-08 prot_P46439 [extracellular] + pmet_HMR_1367_REV [cytosol] → GSH [cytosol] + prostaglandin J2 [cytosol]
   Genes: GSTM5

241. (reversible) (No9)
   2.8935e-08 prot_P21266 [extracellular] + pmet_HMR_1367_REV [cytosol] → GSH [cytosol] + prostaglandin J2 [cytosol]
   Genes: GSTM3

242. (reversible) (No10)
   2.8935e-08 prot_O14880 [extracellular] + pmet_HMR_1367_REV [cytosol] → GSH [cytosol] + prostaglandin J2 [cytosol]
   Genes: MGST3

243. (reversible) (No11)
   3.7037e-06 prot_O14684 [extracellular] + pmet_HMR_1367_REV [cytosol] → GSH [cytosol] + prostaglandin J2 [cytosol]
   Genes: PTGES

244. (reversible) (No12)
   2.8935e-08 prot_P78417 [extracellular] + pmet_HMR_1367_REV [cytosol] → GSH [cytosol] + prostaglandin J2 [cytosol]
   Genes: GSTO1

245. (reversible) (No13)
   2.8935e-08 prot_O60760 [extracellular] + pmet_HMR_1367_REV [cytosol] → GSH [cytosol] + prostaglandin J2 [cytosol]
   Genes: HPGDS

246. (reversible) (No14)
   2.8935e-08 prot_Q03013 [extracellular] + pmet_HMR_1367_REV [cytosol] → GSH [cytosol] + prostaglandin J2 [cytosol]
   Genes: GSTM4

247. (reversible) (No15)
   2.8935e-08 prot_O15217 [extracellular] + pmet_HMR_1367_REV [cytosol] → GSH [cytosol] + prostaglandin J2 [cytosol]
   Genes: GSTA4

248. (reversible) (No16)
   2.8935e-08 prot_Q16772 [extracellular] + pmet_HMR_1367_REV [cytosol] → GSH [cytosol] + prostaglandin J2 [cytosol]
   Genes: GSTA3

249. (reversible) (No17)
   2.8935e-08 prot_Q7RTV2 [extracellular] + pmet_HMR_1367_REV [cytosol] → GSH [cytosol] + prostaglandin J2 [cytosol]
   Genes: GSTA5

250. (reversible) (No18)
   3.858e-09 prot_P42330 [extracellular] + pmet_HMR_1367_REV [cytosol] → GSH [cytosol] + prostaglandin J2 [cytosol]
   Genes: AKR1C3

251. (reversible) (No19)
   2.8935e-08 prot_Q9Y2Q3 [extracellular] + pmet_HMR_1367_REV [cytosol] → GSH [cytosol] + prostaglandin J2 [cytosol]
   Genes: GSTK1

252. (reversible) (No20)
   2.8935e-08 prot_P28161 [extracellular] + pmet_HMR_1367_REV [cytosol] → GSH [cytosol] + prostaglandin J2 [cytosol]
   Genes: GSTM2

253. (reversible) (No21)
   2.8935e-08 prot_P08263 [extracellular] + pmet_HMR_1367_REV [cytosol] → GSH [cytosol] + prostaglandin J2 [cytosol]
   Genes: GSTA1

254. (reversible) (No22)
   2.8935e-08 prot_P09210 [extracellular] + pmet_HMR_1367_REV [cytosol] → GSH [cytosol] + prostaglandin J2 [cytosol]
   Genes: GSTA2

255. (No2)
   2.0276e-07 prot_Q9H4Y5 [extracellular] + pmet_HMR_1367 [cytosol] → S-(PGJ2)-glutathione [cytosol]
   Genes: GSTO2

256. (No3)
   2.0276e-07 prot_P09211 [extracellular] + pmet_HMR_1367 [cytosol] → S-(PGJ2)-glutathione [cytosol]
   Genes: GSTP1

257. (No4)
   2.0276e-07 prot_Q99735 [extracellular] + pmet_HMR_1367 [cytosol] → S-(PGJ2)-glutathione [cytosol]
   Genes: MGST2

258. (No5)
   2.0276e-07 prot_O43708 [extracellular] + pmet_HMR_1367 [cytosol] → S-(PGJ2)-glutathione [cytosol]
   Genes: GSTZ1

259. (No6)
   2.0276e-07 prot_P0CG30 [extracellular] + pmet_HMR_1367 [cytosol] → S-(PGJ2)-glutathione [cytosol]
   Genes: GSTT2B

260. (No7)
   2.0276e-07 prot_P09488 [extracellular] + pmet_HMR_1367 [cytosol] → S-(PGJ2)-glutathione [cytosol]
   Genes: GSTM1

261. (No8)
   2.0276e-07 prot_P46439 [extracellular] + pmet_HMR_1367 [cytosol] → S-(PGJ2)-glutathione [cytosol]
   Genes: GSTM5

262. (No9)
   2.0276e-07 prot_P21266 [extracellular] + pmet_HMR_1367 [cytosol] → S-(PGJ2)-glutathione [cytosol]
   Genes: GSTM3

263. (No10)
   2.0276e-07 prot_O14880 [extracellular] + pmet_HMR_1367 [cytosol] → S-(PGJ2)-glutathione [cytosol]
   Genes: MGST3

264. (No11)
   3.7037e-06 prot_O14684 [extracellular] + pmet_HMR_1367 [cytosol] → S-(PGJ2)-glutathione [cytosol]
   Genes: PTGES

265. (No12)
   2.0276e-07 prot_P78417 [extracellular] + pmet_HMR_1367 [cytosol] → S-(PGJ2)-glutathione [cytosol]
   Genes: GSTO1

266. (No13)
   2.0276e-07 prot_O60760 [extracellular] + pmet_HMR_1367 [cytosol] → S-(PGJ2)-glutathione [cytosol]
   Genes: HPGDS

267. (No14)
   2.0276e-07 prot_Q03013 [extracellular] + pmet_HMR_1367 [cytosol] → S-(PGJ2)-glutathione [cytosol]
   Genes: GSTM4

268. (No15)
   2.0276e-07 prot_O15217 [extracellular] + pmet_HMR_1367 [cytosol] → S-(PGJ2)-glutathione [cytosol]
   Genes: GSTA4

269. (No16)
   2.0276e-07 prot_Q16772 [extracellular] + pmet_HMR_1367 [cytosol] → S-(PGJ2)-glutathione [cytosol]
   Genes: GSTA3

270. (No17)
   2.0276e-07 prot_Q7RTV2 [extracellular] + pmet_HMR_1367 [cytosol] → S-(PGJ2)-glutathione [cytosol]
   Genes: GSTA5

271. (No18)
   0.00019841 prot_P42330 [extracellular] + pmet_HMR_1367 [cytosol] → S-(PGJ2)-glutathione [cytosol]
   Genes: AKR1C3

272. (No19)
   2.0276e-07 prot_Q9Y2Q3 [extracellular] + pmet_HMR_1367 [cytosol] → S-(PGJ2)-glutathione [cytosol]
   Genes: GSTK1

273. (No20)
   2.0276e-07 prot_P28161 [extracellular] + pmet_HMR_1367 [cytosol] → S-(PGJ2)-glutathione [cytosol]
   Genes: GSTM2

274. (No21)
   2.0276e-07 prot_P08263 [extracellular] + pmet_HMR_1367 [cytosol] → S-(PGJ2)-glutathione [cytosol]
   Genes: GSTA1

275. (No22)
   2.0276e-07 prot_P09210 [extracellular] + pmet_HMR_1367 [cytosol] → S-(PGJ2)-glutathione [cytosol]
   Genes: GSTA2

276. (No1)
   H+ [cytosol] + NADPH [cytosol] + prostaglandin D2 [cytosol] + 0.0036075 prot_P42330 [extracellular] → NADP+ [cytosol] + prostaglandin F2alpha [cytosol]
   Genes: AKR1C3

277. (No1)
   NAD+ [cytosol] + prostaglandin F2alpha [cytosol] + 1.5288e-07 prot_P42330 [extracellular] → H+ [cytosol] + NADH [cytosol] + prostaglandin H2 [cytosol]
   Genes: AKR1C3

278. (arm)
   prostaglandin H2 → pmet_HMR_1312  (cytosol)
   Genes: PTGES3 or PTGES2 or PTGES

279. (No1)
   5.5556e-06 prot_Q15185 [extracellular] + pmet_HMR_1312 [cytosol] → prostaglandin E2 [cytosol]
   Genes: PTGES3

280. (No2)
   5.5556e-06 prot_Q9H7Z7 [extracellular] + pmet_HMR_1312 [cytosol] → prostaglandin E2 [cytosol]
   Genes: PTGES2

281. (No3)
   5.5556e-06 prot_O14684 [extracellular] + pmet_HMR_1312 [cytosol] → prostaglandin E2 [cytosol]
   Genes: PTGES

282. (arm)
   prostaglandin H2 → pmet_HMR_1330  (cytosol)
   Genes: PTGDS or HPGDS

283. (No1)
   0.00010522 prot_P41222 [extracellular] + pmet_HMR_1330 [cytosol] → prostaglandin D2 [cytosol]
   Genes: PTGDS

284. (No2)
   0.00010522 prot_O60760 [extracellular] + pmet_HMR_1330 [cytosol] → prostaglandin D2 [cytosol]
   Genes: HPGDS

285. (reversible) (No1)
   prostaglandin H2 [cytosol] + 1.025e-05 prot_P24557 [extracellular] → 12(S)-HHT [cytosol] + malonic-dialdehyde [cytosol]
   Genes: TBXAS1

286. (No1)
   12(S)-HHT [cytosol] + malonic-dialdehyde [cytosol] + 4.6764e-06 prot_P24557 [extracellular] → prostaglandin H2 [cytosol]
   Genes: TBXAS1

287. (No1)
   NADP+ [cytosol] + prostaglandin F2alpha [cytosol] + 1.1067e-06 prot_P42330 [extracellular] → H+ [cytosol] + NADPH [cytosol] + prostaglandin H2 [cytosol]
   Genes: AKR1C3

288. (arm)
   NADP+ + prostaglandin F2alpha → pmet_HMR_1327  (cytosol)
   Genes: DHRS4 or CBR1 or CBR3 or AKR1C3

289. (No1)
   1.1431e-06 prot_Q9BTZ2 [extracellular] + pmet_HMR_1327 [cytosol] → H+ [cytosol] + NADPH [cytosol] + prostaglandin E2 [cytosol]
   Genes: DHRS4

290. (No2)
   1.1431e-06 prot_P16152 [extracellular] + pmet_HMR_1327 [cytosol] → H+ [cytosol] + NADPH [cytosol] + prostaglandin E2 [cytosol]
   Genes: CBR1

291. (No3)
   1.1431e-06 prot_O75828 [extracellular] + pmet_HMR_1327 [cytosol] → H+ [cytosol] + NADPH [cytosol] + prostaglandin E2 [cytosol]
   Genes: CBR3

292. (No4)
   1.1067e-06 prot_P42330 [extracellular] + pmet_HMR_1327 [cytosol] → H+ [cytosol] + NADPH [cytosol] + prostaglandin E2 [cytosol]
   Genes: AKR1C3

293. (reversible) (No1)
   NADP+ [cytosol] + prostaglandin F2alpha [cytosol] + 1.1067e-06 prot_P42330 [extracellular] → H+ [cytosol] + NADPH [cytosol] + prostaglandin D2 [cytosol]
   Genes: AKR1C3

294. (No1)
   15-oxo-prostaglandin E2-glyceryl ester [cytosol] + H+ [cytosol] + NADPH [cytosol] + 5.5556e-06 prot_P15428 [extracellular] → NADP+ [cytosol] + prostaglandin-PGE2-glyceryl ester [cytosol]
   Genes: HPGD

295. (reversible) (No1)
   NADP+ [cytosol] + prostaglandin-PGE2-glyceryl ester [cytosol] + 5.5556e-06 prot_P15428 [extracellular] → 15-oxo-prostaglandin E2-glyceryl ester [cytosol] + H+ [cytosol] + NADPH [cytosol]
   Genes: HPGD

296. (No1)
   arachidonate [cytosol] + ethanolamine [cytosol] + 3.0864e-05 prot_O00519 [extracellular] → anandamide [cytosol] + H2O [cytosol]
   Genes: FAAH

297. (No1)
   2-arachidonoylglycerol [cytosol] + H2O [cytosol] + 3.0864e-05 prot_O00519 [extracellular] → arachidonate [cytosol] + glycerol [cytosol] + H+ [cytosol]
   Genes: FAAH

298. (reversible) (No1)
   arachidonate [cytosol] + glycerol [cytosol] + H+ [cytosol] + 3.0864e-05 prot_O00519 [extracellular] → 2-arachidonoylglycerol [cytosol] + H2O [cytosol]
   Genes: FAAH

299. (arm)
   2-arachidonoylglycerol + O2 → pmet_HMR_1350  (cytosol)
   Genes: PTGS2 or PTGS1

300. (No1)
   5.2659e-08 prot_P35354 [extracellular] + pmet_HMR_1350 [cytosol] → 12-hydroperoxyeicosatetraenoate-glyceryl-ester [cytosol]
   Genes: PTGS2

301. (No2)
   5.2659e-08 prot_P23219 [extracellular] + pmet_HMR_1350 [cytosol] → 12-hydroperoxyeicosatetraenoate-glyceryl-ester [cytosol]
   Genes: PTGS1